AGORA2 Photobacterium damselae Phdp Wu 1: genome-scale metabolic model of Photobacterium damselae Phdp Wu 1 (version 2.01)
AGORA2 reconstructs the metabolism of human-associated microbes: drafts from KBase/ModelSEED refined with the DEMETER pipeline (Heinken et al. 2023, PMID 36658342).

The model has 1473 reactions, 1278 metabolites and 721 genes. Metabolites by compartment: cytoplasm 998, extracellular 140, periplasm 140.
Reactions are grouped by the subsystem they have in other AGORA2 strains.

Subsystems (reactions, genes):
- Transport, periplasmatic: 291, 0
- Glycerophospholipid metabolism: 183, 30
- Exchange/demand reaction: 147, 106
- Fatty acid synthesis: 110, 17
- Nucleotide interconversion: 65, 42
- Cell wall biosynthesis: 41, 19
- Glycolysis/gluconeogenesis: 30, 29
- Lipopolysaccharide biosynthesis: 30, 14
- Valine, leucine, and isoleucine metabolism: 24, 25
- Pyrimidine synthesis: 23, 20
- Ubiquinone and other terpenoid-quinone biosynthesis: 22, 14
- Folate metabolism: 22, 16
- Arginine and proline metabolism: 21, 30
- Respiration: 21, 20
- Pyruvate metabolism: 20, 27
- Glycine, serine, alanine, and threonine metabolism: 20, 27
- Pentose phosphate pathway: 19, 20
- Citric acid cycle: 18, 21
- Peptide metabolism: 18, 8
- Methionine and cysteine metabolism: 16, 14
- NAD metabolism: 16, 19
- Vitamin B12 metabolism: 15, 12
- Terpenoid backbone biosynthesis: 15, 9
- Aminosugar metabolism: 14, 15
- Starch and sucrose metabolism: 14, 8
- Vitamin B6 metabolism: 13, 10
- Purine synthesis: 13, 13
- Vitamin B2 metabolism: 12, 17
- Pyrimidine catabolism: 12, 8
- Histidine metabolism: 11, 9
- Purine catabolism: 10, 13
- CoA synthesis: 10, 9
- Alanine and aspartate metabolism: 10, 13
- Tryptophan metabolism: 9, 10
- Thiamine metabolism: 9, 9
- Phenylalanine metabolism: 9, 12
- Heme synthesis: 9, 8
- Butanoate metabolism: 8, 10
- Fatty acid oxidation: 8, 8
- Fructose and mannose metabolism: 8, 7
- Glyoxylate and dicarboxylate metabolism: 7, 12
- Glutathione metabolism: 7, 13
- Biotin metabolism: 7, 9
- Lysine metabolism: 7, 6
- Glutamate metabolism: 7, 12
- Propanoate metabolism: 6, 13
- Galactose metabolism: 6, 7
- Sulfur metabolism: 5, 7
- Unassigned: 5, 4
- Urea cycle: 4, 4
- Nucleotide salvage pathway: 4, 4
- Cholesterol metabolism: 4, 3
- Plant polysaccharide degradation: 4, 2
- Pentose and glucuronate interconversions: 3, 4
- Tetrahydrobiopterin metabolism: 3, 2
- Inositol phosphate metabolism: 3, 1
- Nitrogen metabolism: 3, 1
- Tyrosine metabolism: 3, 6
- ROS detoxification: 3, 4
- Nucleotide sugar metabolism: 2, 3
- tRNA Charging: 2, 2
- Carbon fixation pathways in prokaryotes: 1, 4
- Aminobenzoate degradation: 1, 1
- Miscellaneous: 1, 2
- Biosynthesis of siderophore group nonribosomal peptides: 1, 1
- Squalene and cholesterol synthesis: 1, 2
- Benzoate degradation: 1, 1
- Oxidative phosphorylation: 1, 3
- Lipoate metabolism: 1, 1
- Selenoamino acid metabolism: 1, 1
- Drug metabolism: 1, 0
- Others: 1, 1
- Reactions with no subsystem: 1, 0